Path2Models BMID000000141430: genome-scale metabolic model of Natronomonas pharaonis (strain ATCC 35678 / DSM 2160)
Generated automatically from KEGG and MetaCyc with the SuBliMinaL Toolbox for the Path2Models project (PMID 24180668). The file also holds 1324 placeholder transport steps without genes, one for each metabolite, which are not listed.

The model has 1160 reactions, 2588 metabolites and 1179 genes. Metabolites by compartment: intracellular 1278, extracellular 1277, biomass 33.
The model assigns no subsystems; reactions are grouped by the KEGG pathway of their KEGG reaction, so a group may be only a fragment of its pathway. Arrows are two-way because the pipeline did not curate directions.

Subsystems (reactions, genes):
- Reactions with no subsystem: 341, 392
- Purine metabolism: 71, 130
- Pyrimidine metabolism: 52, 83
- Arginine and proline metabolism: 44, 74
- Porphyrin and chlorophyll metabolism: 39, 46
- Methane metabolism: 34, 59
- Glycolysis / Gluconeogenesis: 31, 55
- Pyruvate metabolism: 30, 62
- Phenylalanine, tyrosine and tryptophan biosynthesis: 29, 48
- Glycine, serine and threonine metabolism: 27, 44
- Alanine, aspartate and glutamate metabolism: 27, 49
- Cysteine and methionine metabolism: 25, 35
- Valine, leucine and isoleucine biosynthesis: 25, 24
- Aminoacyl-tRNA biosynthesis: 25, 48
- Carbon fixation pathways in prokaryotes: 24, 54
- Citrate cycle (TCA cycle): 23, 34
- One carbon pool by folate: 23, 17
- Glyoxylate and dicarboxylate metabolism: 22, 38
- Fatty acid degradation: 21, 50
- Valine, leucine and isoleucine degradation: 19, 42
- Butanoate metabolism: 18, 50
- Nitrogen metabolism: 17, 28
- Lysine biosynthesis: 17, 20
- Folate biosynthesis: 17, 15
- Carbon fixation in photosynthetic organisms: 16, 31
- Amino sugar and nucleotide sugar metabolism: 15, 31
- Ubiquinone and other terpenoid-quinone biosynthesis: 15, 19
- Nicotinate and nicotinamide metabolism: 15, 29
- Fructose and mannose metabolism: 14, 35
- Fatty acid elongation: 14, 36
- Pantothenate and CoA biosynthesis: 14, 26
- Pentose phosphate pathway: 13, 22
- Biosynthesis of unsaturated fatty acids: 13, 9
- Riboflavin metabolism: 13, 15
- Terpenoid backbone biosynthesis: 12, 26
- Histidine metabolism: 12, 30
- Phenylalanine metabolism: 12, 27
- Propanoate metabolism: 11, 26
- Glycerophospholipid metabolism: 11, 15
- Fatty acid biosynthesis: 10, 14
- Thiamine metabolism: 10, 12
- Tryptophan metabolism: 9, 15
- Tyrosine metabolism: 9, 18
- alpha-Linolenic acid metabolism: 9, 31
- Chloroalkane and chloroalkene degradation: 8, 14
- Aminobenzoate degradation: 8, 7
- Biotin metabolism: 8, 7
- Sulfur metabolism: 7, 16
- Selenocompound metabolism: 7, 9
- Carotenoid biosynthesis: 7, 3
- Cyanoamino acid metabolism: 6, 11
- Naphthalene degradation: 6, 2
- Steroid hormone biosynthesis: 6, 1
- Starch and sucrose metabolism: 5, 8
- Glutathione metabolism: 5, 5
- Geraniol degradation: 5, 9
- C5-Branched dibasic acid metabolism: 5, 10
- Lysine degradation: 5, 16
- beta-Alanine metabolism: 5, 14
- Benzoate degradation: 5, 13
- Dioxin degradation: 5, 2
- Inositol phosphate metabolism: 4, 5
- Ascorbate and aldarate metabolism: 4, 5
- Isoquinoline alkaloid biosynthesis: 4, 4
- Phosphonate and phosphinate metabolism: 4, 4
- Lipoic acid metabolism: 4, 4
- Synthesis and degradation of ketone bodies: 3, 5
- D-Glutamine and D-glutamate metabolism: 3, 14
- Glucosinolate biosynthesis: 3, 4
- Streptomycin biosynthesis: 3, 11
- Polycyclic aromatic hydrocarbon degradation: 3, 11
- Phenylpropanoid biosynthesis: 3, 1
- Galactose metabolism: 2, 7
- Pentose and glucuronate interconversions: 2, 5
- Taurine and hypotaurine metabolism: 2, 8
- Novobiocin biosynthesis: 2, 5
- Tropane, piperidine and pyridine alkaloid biosynthesis: 2, 7
- Styrene degradation: 2, 8
- Chlorocyclohexane and chlorobenzene degradation: 2, 1
- Bisphenol degradation: 2, 12
- Ethylbenzene degradation: 2, 9
- Vitamin B6 metabolism: 2, 4
- N-Glycan biosynthesis: 2, 2
- Retinol metabolism: 2, 1
- Xylene degradation: 2, 2
- Primary bile acid biosynthesis: 2, 2
- Monoterpenoid biosynthesis: 2, 0
- Biosynthesis of siderophore group nonribosomal peptides: 1, 2
- Atrazine degradation: 1, 6
- Betalain biosynthesis: 1, 1
- Caprolactam degradation: 1, 6
- Benzoxazinoid biosynthesis: 1, 4
- Polyketide sugar unit biosynthesis: 1, 9
- Toluene degradation: 1, 1
- Tetracycline biosynthesis: 1, 2
- Aflatoxin biosynthesis: 1, 2
- Arachidonic acid metabolism: 1, 2
- Various types of N-glycan biosynthesis: 1, 1
- Penicillin and cephalosporin biosynthesis: 1, 1
- Limonene and pinene degradation: 1, 1
- Glycerolipid metabolism: 1, 1

Biomass reaction BIOMASS_REACTION: glycine + L-tyrosine zwitterion + L-aspartate(1-) + L-lysinium(1+) + L-threonine zwitterion + L-isoleucine zwitterion + L-leucine zwitterion + L-valine zwitterion + L-argininium(1+) + L-asparagine zwitterion + glutamate(1-) + L-glutamine zwitterion + L-proline + L-histidine zwitterion + L-alanine zwitterion + L-serine + L-cysteine zwitterion + L-methionine zwitterion + L-phenylalanine + L-tryptophan zwitterion + AMP + GMP(3-) + CMP + UMP(2-) + dAMP + dGMP(2-) + dCMP(2-) + dTMP + glycogen + ATP => ADP + phosphate + biomass